One subsystem of output_orthofinder_from_HS (PaulineGHG/aucomana), a genome-scale metabolic model of an organism or community that the file does not name: 3 reactions and 4 genes.

- hydrogencarbonate + H+ <=> CO2 + H2O in the cytosol. carbonic anhydrase, encoded by LF82_0264.
- a [biotin carboxyl-carrier-protein dimer]-N6-biotinyl-L-lysine + hydrogencarbonate + ATP => phosphate + a [carboxyl-carrier protein dimer]-N6-carboxybiotinyl-L-lysine + ADP + H+ in the cytosol. acetyl-CoA carboxylase, biotin carboxylase, encoded by LF82_0010.
- acetyl-CoA + a [carboxyl-carrier protein dimer]-N6-carboxybiotinyl-L-lysine => malonyl-CoA + a [biotin carboxyl-carrier-protein dimer]-N6-biotinyl-L-lysine in the cytosol. acetyl-CoA carboxylase, carboxyl transferase, beta subunit, encoded by (LF82_0011) or (LF82_0008).

Subsystem: glyoxylate assimilation